Model Exported from COBRA Toolbox (esig626/Metabolic_Networks): ETC Rxns (part 3 of 3)
Organism: Homo sapiens
10 reactions and 101 genes.

reaction | equation | compartment | EC | gene rule | PMID
CYOOm2i | O2 [mitochondrion] + 8 H+ [mitochondrion] + 4 Ferrocytochrome C [mitochondrion] <-> 2 H2O [mitochondrion] + 4 Ferricytochrome c [mitochondrion] + 4 H+ [mitochondrial intermembrane space] | several | - | (UQCRC1 and UQCRH and MT-CYB and UQCR11 and UQCR10 and UQCRC2 and CYC1 and UQCRFS1 and UQCRQ and UQCRB and COX6A1 and COX7A2 and COX6B1 and COX7C and COX4I1 and COX7B and COX5B and COX6A2 and COX6C and COX7B2 and COX8A and COX5A and COX8C) or (UQCRC1 and UQCRH and UQCR10 and UQCR11 and MT-CYB and UQCRC2 and UQCRFS1 and CYC1 and UQCRQ and UQCRB and COX6A1 and COX7A2 and COX6B1 and COX7C and COX4I1 and COX7B and COX5B and COX6A2 and COX6C and COX7B2 and COX8A and COX5A and COX8C) | -